Pathway: O-Antigen nucleotide sugar biosynthesis - Corynebacterium sp. NML98-0116
KEGG pathway corn00541
Organism: Corynebacterium sp. NML98-0116 (Prokaryotes > Bacteria > Actinomycetota > Corynebacterium)
Genes are placed on KEGG's reference pathway by orthology. The organism may not use every step.
Only part of this genome's gene assignments is listed here.
Class: Metabolism > Glycan biosynthesis and metabolism

[dTDP-L-Rha biosynthesis, Glc-1P => dTDP-L-Rha (module M00793, complete in this genome)]
Step 1: D-Glucose 1-phosphate => dTDP-glucose. dTTP + D-Glucose 1-phosphate <=> Diphosphate + dTDP-glucose (R02328, EC 2.7.7.24). Catalysed by glucose-1-phosphate thymidylyltransferase: BJP05_09700.
Step 2: dTDP-glucose => dTDP-4-oxo-6-deoxy-D-glucose. dTDP-glucose <=> dTDP-4-oxo-6-deoxy-D-glucose + H2O (R06513, EC 4.2.1.46). Catalysed by dTDP-glucose 4,6-dehydratase: BJP05_09685.
Step 3: dTDP-4-oxo-6-deoxy-D-glucose <=> dTDP-4-dehydro-beta-L-rhamnose (R06514, EC 5.1.3.13). Catalysed by dTDP-4-dehydrorhamnose 3,5-epimerase/reductase: BJP05_09690.
Step 4: dTDP-4-dehydro-beta-L-rhamnose => dTDP-L-rhamnose. dTDP-L-rhamnose + NADP+ <=> dTDP-4-dehydro-beta-L-rhamnose + NADPH + H+ (R02777, EC 1.1.1.133). Catalysed by dTDP-4-dehydrorhamnose 3,5-epimerase/reductase: BJP05_09690.

[UDP-ManNAcA biosynthesis, UDP-GlcNAc => UDP-ManNAcA (module M01014, complete in this genome)]
Step 1: UDP-N-acetyl-alpha-D-glucosamine <=> UDP-N-acetyl-D-mannosamine (R00420, EC 5.1.3.14). Catalysed by UDP-N-acetylglucosamine 2-epimerase (non-hydrolysing): BJP05_03015.
Step 2: UDP-N-acetyl-D-mannosamine => UDP-N-acetyl-D-mannosaminouronate. UDP-N-acetyl-D-mannosamine + 2 NAD+ + H2O <=> UDP-N-acetyl-D-mannosaminouronate + 2 NADH + 2 H+ (R03317, EC 1.1.1.336). Catalysed by UDP-N-acetyl-D-mannosaminuronic acid dehydrogenase: BJP05_03010.

[Further reactions]
  UDP-glucose => UDP-glucuronate. UDP-glucose + H2O + 2 NAD+ <=> UDP-glucuronate + 2 NADH + 2 H+ (R00286, EC 1.1.1.22). Catalysed by UDPglucose 6-dehydrogenase: BJP05_01140.
  D-Mannose 1-phosphate <=> GDP-mannose. GTP + D-Mannose 1-phosphate <=> Diphosphate + GDP-mannose (R00885, EC 2.7.7.13). Catalysed by mannose-1-phosphate guanylyltransferase: BJP05_08115.
  D-Glucose 1-phosphate <=> UDP-glucose. UTP + D-Glucose 1-phosphate <=> Diphosphate + UDP-glucose (R00289, EC 2.7.7.9). Catalysed by UTP--glucose-1-phosphate uridylyltransferase: BJP05_07165.
  N-Acetyl-alpha-D-glucosamine 1-phosphate => UDP-N-acetyl-alpha-D-glucosamine. UTP + N-Acetyl-alpha-D-glucosamine 1-phosphate <=> Diphosphate + UDP-N-acetyl-alpha-D-glucosamine (R00416, EC 2.7.7.23). Catalysed by bifunctional UDP-N-acetylglucosamine pyrophosphorylase / glucosamine-1-phosphate N-acetyltransferase: BJP05_06900.

[Modules complete in this genome]
  dTDP-L-Rha biosynthesis, Glc-1P => dTDP-L-Rha (M00793)
  UDP-ManNAcA biosynthesis, UDP-GlcNAc => UDP-ManNAcA (M01014)
